Organism: Mus musculus
Category: Metabolic

## Reactions
1. NADH + Dihydroxyacetone phosphate + Hydrogen Ion => NAD + Glycerol 3-phosphate; enzyme: Glycerol-3-phosphate dehydrogenase [NAD(+)], cytoplasmic (Gpd1)
2. Isoheneicosanoyl-CoA + Glycerol 3-phosphate => Coenzyme A + LPA(i-21:0/0:0); enzyme: Glycerol-3-phosphate acyltransferase 1, mitochondrial (Gpam)
3. Transport: LPA(i-21:0/0:0) [Mitochondrial Outer Membrane] => LPA(i-21:0/0:0) [Endoplasmic Reticulum Membrane]
4. LPA(i-21:0/0:0) + Isotridecanoyl-CoA => Coenzyme A + PA(i-21:0/i-13:0); enzyme: 1-acyl-sn-glycerol-3-phosphate acyltransferase beta (Agpat2)
5. PA(i-21:0/i-13:0) + Water => DG(i-21:0/i-13:0/0:0) + Phosphate; enzyme: Phosphatidate phosphatase LPIN1 (Lpin1)
6. Isohexadecanoyl-CoA + DG(i-21:0/i-13:0/0:0) => Coenzyme A + TG(i-21:0/i-13:0/i-16:0); enzyme: Diacylglycerol O-acyltransferase 1 (Dgat1)

## Linked pathways
Glycolysis via Dihydroxyacetone phosphate

## Proteins
Diacylglycerol O-acyltransferase 1 (Dgat1, Q9Z2A7); Glycerol-3-phosphate acyltransferase 1, mitochondrial (Gpam, Q61586); Phosphatidate phosphatase LPIN1 (Lpin1, Q91ZP3); 1-acyl-sn-glycerol-3-phosphate acyltransferase beta (Agpat2, Q8K3K7); Glycerol-3-phosphate dehydrogenase [NAD(+)], cytoplasmic (Gpd1, P13707)

## Metabolites
Coenzyme A; DG(i-21:0/i-13:0/0:0); Dihydroxyacetone phosphate; Glycerol 3-phosphate; Hydrogen Ion; Isoheneicosanoyl-CoA; Isohexadecanoyl-CoA; Isotridecanoyl-CoA; LPA(i-21:0/0:0); NAD; NADH; PA(i-21:0/i-13:0); Phosphate; TG(i-21:0/i-13:0/i-16:0); Water

## Description
A triglyceride (TG, triacylglycerol, TAG, or triacylglyceride) is an ester derived from glycerol and three fatty acids. Triglycerides are the main constituents of body fat in humans and other animals, as well as vegetable fat. They are also present in the blood to enable the bidirectional transference of adipose fat and blood glucose from the liver, and are a major component of human skin oils (Wikipedia). De novo biosynthesis of triglycerides is also known as the phosphatidic acid pathway, and it is mainly associated with the liver and adipose tissue. All membrane-localized enzymes are coloured dark green in the image. First, dihydroxyacetone phosphate (or glycerone phosphate) from glycolysis is used by the cytosolic enzyme glycerol-3-phosphate dehydrogenase [NAD(+)] to synthesize sn-glycerol 3-phosphate. Second, the mitochondrial outer membrane enzyme glycerol-3-phosphate acyltransferase esterifies an acyl-group to the sn-1 position of sn-glycerol 3-phosphate to form 1-acyl-sn-glycerol 3-phosphate (lysophosphatidic acid or LPA). The next three steps are localized to the endoplasmic reticulum membrane. The enzyme 1-acyl-sn-glycerol-3-phosphate acyltransferase converts LPA into phosphatidic acid (1,2-diacyl-sn-glycerol 3-phosphate) by esterifying an acyl-group to the sn-2 position of the glycerol backbone. Next, magnesium-dependent phosphatidate phosphatase catalyzes the conversion of phosphatidic acid into diacylglycerol. Last, the enzyme diacylglycerol O-acyltransferase synthesizes triacylglycerol from diacylglycerol and a fatty acyl-CoA.

Pathway: De Novo Triacylglycerol Biosynthesis TG(i-21:0/i-13:0/i-16:0) (SMP0104125, PW105165)